Biosynthesis of amino acids - Kwoniella newhampshirensis
KEGG pathway kne01230
Organism: Kwoniella newhampshirensis (Eukaryotes > Fungi > Basidiomycetes > Tremellomycetes)
Derived from the reference map by orthology, which does not show that the pathway is active here.
Class: Pathway map

## Valine/isoleucine biosynthesis, pyruvate => valine / 2-oxobutanoate => isoleucine (module M00019, complete in this genome)
1. Pyruvate => (S)-2-Acetolactate. (S)-2-Acetolactate + CO2 <=> 2 Pyruvate (R00226, EC 2.2.1.6). Catalysed by acetolactate synthase I/II/III large subunit: IAR55_001566 (92178825); acetolactate synthase I/III small subunit: IAR55_002974 (92180232).
2. (S)-2-Acetolactate <=> 3-Hydroxy-3-methyl-2-oxobutanoic acid (R05071, EC 1.1.1.86). Catalysed by ketol-acid reductoisomerase: IAR55_006991 (92184249).
3. 3-Hydroxy-3-methyl-2-oxobutanoic acid => (R)-2,3-Dihydroxy-3-methylbutanoate. (R)-2,3-Dihydroxy-3-methylbutanoate + NADP+ <=> 3-Hydroxy-3-methyl-2-oxobutanoic acid + NADPH + H+ (R04440, EC 1.1.1.86). Catalysed by ketol-acid reductoisomerase: IAR55_006991.
- Alternative to steps 2-3: (S)-2-Acetolactate => (R)-2,3-Dihydroxy-3-methylbutanoate. (R)-2,3-Dihydroxy-3-methylbutanoate + NADP+ <=> (S)-2-Acetolactate + NADPH + H+ (R04439, EC 1.1.1.86). Catalysed by ketol-acid reductoisomerase: IAR55_006991.
4. (R)-2,3-Dihydroxy-3-methylbutanoate => 3-Methyl-2-oxobutanoic acid. (R)-2,3-Dihydroxy-3-methylbutanoate <=> 3-Methyl-2-oxobutanoic acid + H2O (R04441, EC 4.2.1.9). Catalysed by dihydroxy-acid dehydratase: IAR55_002098 (92179357).
5. 3-Methyl-2-oxobutanoic acid <=> L-Valine. L-Valine + 2-Oxoglutarate <=> 3-Methyl-2-oxobutanoic acid + L-Glutamate (R01214, EC 2.6.1.42). Catalysed by branched-chain amino acid aminotransferase: IAR55_003107 (92180365), IAR55_006688 (92183946).
6. New starting compound: 2-Oxobutanoate => (S)-2-Aceto-2-hydroxybutanoate. Pyruvate + 2-Oxobutanoate <=> (S)-2-Aceto-2-hydroxybutanoate + CO2 (R08648, EC 2.2.1.6). Catalysed by acetolactate synthase I/II/III large subunit: IAR55_001566; acetolactate synthase I/III small subunit: IAR55_002974.
7. (S)-2-Aceto-2-hydroxybutanoate <=> (R)-3-Hydroxy-3-methyl-2-oxopentanoate (R05069, EC 1.1.1.86). Catalysed by ketol-acid reductoisomerase: IAR55_006991.
8. (R)-3-Hydroxy-3-methyl-2-oxopentanoate => (R)-2,3-Dihydroxy-3-methylpentanoate. (R)-2,3-Dihydroxy-3-methylpentanoate + NADP+ <=> (R)-3-Hydroxy-3-methyl-2-oxopentanoate + NADPH + H+ (R05068, EC 1.1.1.86). Catalysed by ketol-acid reductoisomerase: IAR55_006991.
9. (R)-2,3-Dihydroxy-3-methylpentanoate => (S)-3-Methyl-2-oxopentanoic acid. (R)-2,3-Dihydroxy-3-methylpentanoate <=> (S)-3-Methyl-2-oxopentanoic acid + H2O (R05070, EC 4.2.1.9). Catalysed by dihydroxy-acid dehydratase: IAR55_002098.
10. (S)-3-Methyl-2-oxopentanoic acid <=> L-Isoleucine. L-Isoleucine + 2-Oxoglutarate <=> (S)-3-Methyl-2-oxopentanoic acid + L-Glutamate (R02199, EC 2.6.1.42). Catalysed by branched-chain amino acid aminotransferase: IAR55_003107, IAR55_006688.

## Histidine biosynthesis, PRPP => histidine (module M00026, complete in this genome)
1. 5-Phospho-alpha-D-ribose 1-diphosphate => 1-(5-Phospho-D-ribosyl)-ATP. 1-(5-Phospho-D-ribosyl)-ATP + Diphosphate <=> ATP + 5-Phospho-alpha-D-ribose 1-diphosphate (R01071, EC 2.4.2.17). Catalysed by ATP phosphoribosyltransferase: IAR55_005847 (92183105).
2. 1-(5-Phospho-D-ribosyl)-ATP => Phosphoribosyl-AMP. 1-(5-Phospho-D-ribosyl)-ATP + H2O <=> Phosphoribosyl-AMP + Diphosphate (R04035, EC 3.6.1.31). Catalysed by phosphoribosyl-ATP pyrophosphohydrolase / phosphoribosyl-AMP cyclohydrolase / histidinol dehydrogenase: IAR55_002648 (92179906).
3. Phosphoribosyl-AMP => 5-(5-Phospho-D-ribosylaminoformimino)-1-(5-phosphoribosyl)-imidazole-4-carboxamide. Phosphoribosyl-AMP + H2O <=> 5-(5-Phospho-D-ribosylaminoformimino)-1-(5-phosphoribosyl)-imidazole-4-carboxamide (R04037, EC 3.5.4.19). Catalysed by phosphoribosyl-ATP pyrophosphohydrolase / phosphoribosyl-AMP cyclohydrolase / histidinol dehydrogenase: IAR55_002648.
4. 5-(5-Phospho-D-ribosylaminoformimino)-1-(5-phosphoribosyl)-imidazole-4-carboxamide <=> N-(5'-Phospho-D-1'-ribulosylformimino)-5-amino-1-(5''-phospho-D-ribosyl)-4-imidazolecarboxamide (R04640, EC 5.3.1.16). Catalysed by phosphoribosylformimino-5-aminoimidazole carboxamide ribotide isomerase: IAR55_000501 (92177761).
5. N-(5'-Phospho-D-1'-ribulosylformimino)-5-amino-1-(5''-phospho-D-ribosyl)-4-imidazolecarboxamide => D-erythro-1-(Imidazol-4-yl)glycerol 3-phosphate. N-(5'-Phospho-D-1'-ribulosylformimino)-5-amino-1-(5''-phospho-D-ribosyl)-4-imidazolecarboxamide + L-Glutamine <=> D-erythro-1-(Imidazol-4-yl)glycerol 3-phosphate + 1-(5'-Phosphoribosyl)-5-amino-4-imidazolecarboxamide + L-Glutamate (R04558, EC 4.3.2.10). Catalysed by imidazole glycerol-phosphate synthase: IAR55_004276 (92181534).
6. D-erythro-1-(Imidazol-4-yl)glycerol 3-phosphate => 3-(Imidazol-4-yl)-2-oxopropyl phosphate. D-erythro-1-(Imidazol-4-yl)glycerol 3-phosphate <=> 3-(Imidazol-4-yl)-2-oxopropyl phosphate + H2O (R03457, EC 4.2.1.19). Catalysed by imidazoleglycerol-phosphate dehydratase: IAR55_002113 (92179372).
7. 3-(Imidazol-4-yl)-2-oxopropyl phosphate => L-Histidinol phosphate. L-Histidinol phosphate + 2-Oxoglutarate <=> 3-(Imidazol-4-yl)-2-oxopropyl phosphate + L-Glutamate (R03243, EC 2.6.1.9). Catalysed by histidinol-phosphate aminotransferase: IAR55_000368 (92177628).
8. L-Histidinol phosphate => L-Histidinol. L-Histidinol phosphate + H2O <=> L-Histidinol + Orthophosphate (R03013, EC 3.1.3.15). Catalysed by histidinol-phosphatase (PHP family): IAR55_000999 (92178258).
9. L-Histidinol => L-Histidinal. L-Histidinol + NAD+ <=> L-Histidinal + NADH + H+ (R03012, EC 1.1.1.23). Catalysed by phosphoribosyl-ATP pyrophosphohydrolase / phosphoribosyl-AMP cyclohydrolase / histidinol dehydrogenase: IAR55_002648.
10. L-Histidinal => L-Histidine. L-Histidinal + H2O + NAD+ <=> L-Histidine + NADH + H+ (R01163, EC 1.1.1.23). Catalysed by phosphoribosyl-ATP pyrophosphohydrolase / phosphoribosyl-AMP cyclohydrolase / histidinol dehydrogenase: IAR55_002648.

## Shikimate pathway, phosphoenolpyruvate + erythrose-4P => chorismate (module M00022, complete in this genome)
1. Phosphoenolpyruvate + D-Erythrose 4-phosphate => 2-Dehydro-3-deoxy-D-arabino-heptonate 7-phosphate. Phosphoenolpyruvate + D-Erythrose 4-phosphate + H2O <=> 2-Dehydro-3-deoxy-D-arabino-heptonate 7-phosphate + Orthophosphate (R01826, EC 2.5.1.54). Catalysed by 3-deoxy-7-phosphoheptulonate synthase: IAR55_000991 (92178250), IAR55_004093 (92181351), IAR55_005770 (92183028).
2. 2-Dehydro-3-deoxy-D-arabino-heptonate 7-phosphate => 3-Dehydroquinate. 2-Dehydro-3-deoxy-D-arabino-heptonate 7-phosphate <=> 3-Dehydroquinate + Orthophosphate (R03083, EC 4.2.3.4). Catalysed by 3-dehydroquinate synthase: IAR55_004696 (92181954); pentafunctional AROM polypeptide: IAR55_000449 (92177709).
3. 3-Dehydroquinate => 3-Dehydroshikimate. 3-Dehydroquinate <=> 3-Dehydroshikimate + H2O (R03084, EC 4.2.1.10). Catalysed by pentafunctional AROM polypeptide: IAR55_000449.
4. 3-Dehydroshikimate => Shikimate. Shikimate + NADP+ <=> 3-Dehydroshikimate + NADPH + H+ (R02413, EC 1.1.1.25). Catalysed by pentafunctional AROM polypeptide: IAR55_000449.
5. Shikimate => Shikimate 3-phosphate. ATP + Shikimate <=> ADP + Shikimate 3-phosphate (R02412, EC 2.7.1.71). Catalysed by pentafunctional AROM polypeptide: IAR55_000449.
6. Shikimate 3-phosphate => 5-O-(1-Carboxyvinyl)-3-phosphoshikimate. Phosphoenolpyruvate + Shikimate 3-phosphate <=> Orthophosphate + 5-O-(1-Carboxyvinyl)-3-phosphoshikimate (R03460, EC 2.5.1.19). Catalysed by pentafunctional AROM polypeptide: IAR55_000449.
7. 5-O-(1-Carboxyvinyl)-3-phosphoshikimate => Chorismate. 5-O-(1-Carboxyvinyl)-3-phosphoshikimate <=> Chorismate + Orthophosphate (R01714, EC 4.2.3.5). Catalysed by chorismate synthase: IAR55_002167 (92179426).

## Lysine biosynthesis, AAA pathway, 2-oxoglutarate => 2-aminoadipate => lysine (module M00030, complete in this genome)
1. 2-Oxoglutarate + Acetyl-CoA => (R)-2-Hydroxybutane-1,2,4-tricarboxylate. Acetyl-CoA + H2O + 2-Oxoglutarate <=> (R)-2-Hydroxybutane-1,2,4-tricarboxylate + CoA (R00271, EC 2.3.3.14). Catalysed by homocitrate synthase: IAR55_005887 (92183145).
2. (R)-2-Hydroxybutane-1,2,4-tricarboxylate => (Z)-But-1-ene-1,2,4-tricarboxylate. (R)-2-Hydroxybutane-1,2,4-tricarboxylate <=> (Z)-But-1-ene-1,2,4-tricarboxylate + H2O (R03444, EC 4.2.1.-). Catalysed by homoaconitase: IAR55_004655 (92181913).
3. (Z)-But-1-ene-1,2,4-tricarboxylate => Homoisocitrate. Homoisocitrate <=> (Z)-But-1-ene-1,2,4-tricarboxylate + H2O (R04371, EC 4.2.1.36). Catalysed by homoaconitate hydratase: IAR55_006258 (92183516).
4. Homoisocitrate => 2-Oxoadipate. Homoisocitrate + NAD+ <=> 2-Oxoadipate + CO2 + NADH + H+ (R01934, EC 1.1.1.87). Catalysed by homoisocitrate dehydrogenase: IAR55_002891 (92180149).
5. 2-Oxoadipate <=> L-2-Aminoadipate. L-2-Aminoadipate + 2-Oxoglutarate <=> 2-Oxoadipate + L-Glutamate (R01939, EC 2.6.1.39). Catalysed by aromatic amino acid aminotransferase I / 2-aminoadipate transaminase: IAR55_000318 (92177578), IAR55_000362 (92177622), IAR55_004207 (92181465), IAR55_005974 (92183232).
6. L-2-Aminoadipate => L-2-Aminoadipate adenylate. L-2-Aminoadipate + ATP <=> L-2-Aminoadipate adenylate + Diphosphate (R03098, EC 1.2.1.95). Catalysed by L-2-aminoadipate reductase: IAR55_003235 (92180493).
7. L-2-Aminoadipate adenylate => alpha-Aminoadipoyl-S-acyl enzyme. L-2-Aminoadipate adenylate + Holo-Lys2 <=> alpha-Aminoadipoyl-S-acyl enzyme + AMP (R04863, EC 1.2.1.95). Catalysed by L-2-aminoadipate reductase: IAR55_003235.
8. alpha-Aminoadipoyl-S-acyl enzyme => L-2-Aminoadipate 6-semialdehyde. alpha-Aminoadipoyl-S-acyl enzyme + NADPH + H+ <=> L-2-Aminoadipate 6-semialdehyde + Holo-Lys2 + NADP+ (R04390, EC 1.2.1.95). Catalysed by L-2-aminoadipate reductase: IAR55_003235.
9. L-2-Aminoadipate 6-semialdehyde => N6-(L-1,3-Dicarboxypropyl)-L-lysine. N6-(L-1,3-Dicarboxypropyl)-L-lysine + NADP+ + H2O <=> L-Glutamate + L-2-Aminoadipate 6-semialdehyde + NADPH + H+ (R02315, EC 1.5.1.10). Catalysed by spermidine synthase / saccharopine dehydrogenase (NADP+, L-glutamate-forming): IAR55_003333 (92180591).
10. N6-(L-1,3-Dicarboxypropyl)-L-lysine => L-Lysine. N6-(L-1,3-Dicarboxypropyl)-L-lysine + NAD+ + H2O <=> L-Lysine + 2-Oxoglutarate + NADH + H+ (R00715, EC 1.5.1.7). Catalysed by saccharopine dehydrogenase (NAD+, L-lysine forming): IAR55_002689 (92179947).

## Glycolysis, core module involving three-carbon compounds (module M00002, complete in this genome)
1. Glycerone phosphate <=> D-Glyceraldehyde 3-phosphate. D-Glyceraldehyde 3-phosphate <=> Glycerone phosphate (R01015, EC 5.3.1.1). Catalysed by triosephosphate isomerase (TIM): IAR55_003655 (92180913).
2. D-Glyceraldehyde 3-phosphate <=> 3-Phospho-D-glyceroyl phosphate. D-Glyceraldehyde 3-phosphate + Orthophosphate + NAD+ <=> 3-Phospho-D-glyceroyl phosphate + NADH + H+ (R01061, EC 1.2.1.12). Catalysed by glyceraldehyde 3-phosphate dehydrogenase (phosphorylating): IAR55_001363 (92178622), IAR55_007071 (92184329).
3. 3-Phospho-D-glyceroyl phosphate <=> 3-Phospho-D-glycerate. ATP + 3-Phospho-D-glycerate <=> ADP + 3-Phospho-D-glyceroyl phosphate (R01512, EC 2.7.2.3). Catalysed by phosphoglycerate kinase: IAR55_003403 (92180661).
4. 3-Phospho-D-glycerate <=> 2-Phospho-D-glycerate. 2-Phospho-D-glycerate <=> 3-Phospho-D-glycerate (R01518, EC 5.4.2.12). Catalysed by 2,3-bisphosphoglycerate-independent phosphoglycerate mutase: IAR55_006261 (92183519).
5. 2-Phospho-D-glycerate <=> Phosphoenolpyruvate. 2-Phospho-D-glycerate <=> Phosphoenolpyruvate + H2O (R00658, EC 4.2.1.11). Catalysed by enolase 1/2/3: IAR55_000731 (92177991).
6. Phosphoenolpyruvate => Pyruvate. ATP + Pyruvate <=> ADP + Phosphoenolpyruvate (R00200, EC 2.7.1.40). Catalysed by pyruvate kinase: IAR55_004531 (92181789).

## Threonine biosynthesis, aspartate => homoserine => threonine (module M00018, complete in this genome)
1. L-Aspartate => 4-Phospho-L-aspartate. ATP + L-Aspartate <=> ADP + 4-Phospho-L-aspartate (R00480, EC 2.7.2.4). Catalysed by aspartate kinase: IAR55_003990 (92181248).
2. 4-Phospho-L-aspartate => L-Aspartate 4-semialdehyde. L-Aspartate 4-semialdehyde + Orthophosphate + NADP+ <=> 4-Phospho-L-aspartate + NADPH + H+ (R02291, EC 1.2.1.11). Catalysed by aspartate-semialdehyde dehydrogenase: IAR55_001597 (92178856).
3. L-Aspartate 4-semialdehyde => L-Homoserine. L-Homoserine + NAD+ <=> L-Aspartate 4-semialdehyde + NADH + H+ (R01773, EC 1.1.1.3). Catalysed by homoserine dehydrogenase: IAR55_005438 (92182696). Alternatively: L-Homoserine + NADP+ <=> L-Aspartate 4-semialdehyde + NADPH + H+ (R01775, EC 1.1.1.3). Catalysed by homoserine dehydrogenase: IAR55_005438.
4. L-Homoserine => O-Phospho-L-homoserine. ATP + L-Homoserine <=> ADP + O-Phospho-L-homoserine (R01771, EC 2.7.1.39). Catalysed by homoserine kinase: IAR55_001366 (92178625).
5. O-Phospho-L-homoserine => L-Threonine. O-Phospho-L-homoserine + H2O <=> L-Threonine + Orthophosphate (R01466, EC 4.2.3.1). Catalysed by threonine synthase: IAR55_000559 (92177819).

## Tryptophan biosynthesis, chorismate => tryptophan (module M00023, complete in this genome)
1. Chorismate => Anthranilate. Chorismate + Ammonia <=> Anthranilate + Pyruvate + H2O (R00985, EC 4.1.3.27). Catalysed by anthranilate synthase component I: IAR55_007099 (92184357); anthranilate synthase / indole-3-glycerol phosphate synthase / phosphoribosylanthranilate isomerase: IAR55_001968 (92179227). Alternatively: Chorismate + L-Glutamine <=> Anthranilate + Pyruvate + L-Glutamate (R00986, EC 4.1.3.27). Catalysed by anthranilate synthase component I: IAR55_007099; anthranilate synthase / indole-3-glycerol phosphate synthase / phosphoribosylanthranilate isomerase: IAR55_001968.
2. Anthranilate => N-(5-Phospho-D-ribosyl)anthranilate. Reaction R01073. No gene is listed for this step.
3. N-(5-Phospho-D-ribosyl)anthranilate <=> 1-(2-Carboxyphenylamino)-1-deoxy-D-ribulose 5-phosphate (R03509, EC 5.3.1.24). Catalysed by anthranilate synthase / indole-3-glycerol phosphate synthase / phosphoribosylanthranilate isomerase: IAR55_001968.
4. 1-(2-Carboxyphenylamino)-1-deoxy-D-ribulose 5-phosphate => Indoleglycerol phosphate. 1-(2-Carboxyphenylamino)-1-deoxy-D-ribulose 5-phosphate <=> Indoleglycerol phosphate + CO2 + H2O (R03508, EC 4.1.1.48). Catalysed by anthranilate synthase / indole-3-glycerol phosphate synthase / phosphoribosylanthranilate isomerase: IAR55_001968.
5. Indoleglycerol phosphate => L-Tryptophan. L-Serine + Indoleglycerol phosphate <=> L-Tryptophan + D-Glyceraldehyde 3-phosphate + H2O (R02722, EC 4.2.1.20). Catalysed by tryptophan synthase: IAR55_004388 (92181646).

## Ornithine biosynthesis, glutamate => ornithine (module M00028, complete in this genome)
1. L-Glutamate => N-Acetyl-L-glutamate. Acetyl-CoA + L-Glutamate <=> CoA + N-Acetyl-L-glutamate (R00259, EC 2.3.1.1). Catalysed by amino-acid N-acetyltransferase: IAR55_000943 (92178202); glutamate N-acetyltransferase / amino-acid N-acetyltransferase: IAR55_002859 (92180117).
2. N-Acetyl-L-glutamate => N-Acetyl-L-glutamate 5-phosphate. ATP + N-Acetyl-L-glutamate <=> ADP + N-Acetyl-L-glutamate 5-phosphate (R02649, EC 2.7.2.8). Catalysed by N-acetyl-gamma-glutamyl-phosphate reductase / acetylglutamate kinase: IAR55_006975 (92184233).
3. N-Acetyl-L-glutamate 5-phosphate => N-Acetyl-L-glutamate 5-semialdehyde. N-Acetyl-L-glutamate 5-semialdehyde + Orthophosphate + NADP+ <=> N-Acetyl-L-glutamate 5-phosphate + NADPH + H+ (R03443, EC 1.2.1.38). Catalysed by N-acetyl-gamma-glutamyl-phosphate reductase / acetylglutamate kinase: IAR55_006975.
4. N-Acetyl-L-glutamate 5-semialdehyde => N-Acetylornithine. N-Acetylornithine + 2-Oxoglutarate <=> N-Acetyl-L-glutamate 5-semialdehyde + L-Glutamate (R02283, EC 2.6.1.11). Catalysed by acetylornithine aminotransferase: IAR55_004420 (92181678).
5. N-Acetylornithine => L-Ornithine. N-Acetylornithine + L-Glutamate <=> L-Ornithine + N-Acetyl-L-glutamate (R02282, EC 2.3.1.35). Catalysed by glutamate N-acetyltransferase / amino-acid N-acetyltransferase: IAR55_002859.

## Pentose phosphate pathway, non-oxidative phase, fructose-6P => ribose-5P (module M00007, complete in this genome)
1. D-Fructose 6-phosphate + D-Glyceraldehyde 3-phosphate <=> D-Erythrose 4-phosphate + D-Xylulose 5-phosphate (R01067, EC 2.2.1.1). Catalysed by transketolase: IAR55_005909 (92183167).
2. D-Erythrose 4-phosphate + D-Fructose 6-phosphate <=> Sedoheptulose 7-phosphate + D-Glyceraldehyde 3-phosphate. Sedoheptulose 7-phosphate + D-Glyceraldehyde 3-phosphate <=> D-Erythrose 4-phosphate + D-Fructose 6-phosphate (R08575, EC 2.2.1.2). Catalysed by transaldolase: IAR55_000127 (92177387), IAR55_006007 (92183265).
3. Sedoheptulose 7-phosphate + D-Glyceraldehyde 3-phosphate <=> D-Ribose 5-phosphate + D-Xylulose 5-phosphate (R01641, EC 2.2.1.1). Catalysed by transketolase: IAR55_005909.
4. D-Xylulose 5-phosphate <=> D-Ribulose 5-phosphate. D-Ribulose 5-phosphate <=> D-Xylulose 5-phosphate (R01529, EC 5.1.3.1). Catalysed by ribulose-phosphate 3-epimerase: IAR55_004452 (92181710).
5. D-Ribulose 5-phosphate <=> D-Ribose 5-phosphate. D-Ribose 5-phosphate <=> D-Ribulose 5-phosphate (R01056, EC 5.3.1.6). Catalysed by ribose 5-phosphate isomerase A: IAR55_005748 (92183006); ribose 5-phosphate isomerase B: IAR55_004475 (92181733).

## Citrate cycle, first carbon oxidation, oxaloacetate => 2-oxoglutarate (module M00010, complete in this genome)
1. Oxaloacetate + Acetyl-CoA => Citrate. Citrate + CoA <=> Acetyl-CoA + H2O + Oxaloacetate (R00351, EC 2.3.3.1). Catalysed by citrate synthase: IAR55_001465 (92178724).
2. Citrate => Isocitrate. Citrate <=> cis-Aconitate + H2O (R01325, EC 4.2.1.3). Catalysed by aconitate hydratase: IAR55_002762 (92180020). Then: Isocitrate <=> cis-Aconitate + H2O (R01900, EC 4.2.1.3). Catalysed by aconitate hydratase: IAR55_002762. Alternatively: Citrate <=> Isocitrate (R01324, EC 4.2.1.3). Catalysed by aconitate hydratase: IAR55_002762.
3. Isocitrate => 2-Oxoglutarate. Isocitrate + NADP+ <=> Oxalosuccinate + NADPH + H+ (R01899, EC 1.1.1.42). Catalysed by isocitrate dehydrogenase: IAR55_000230 (92177490). Then: Oxalosuccinate <=> 2-Oxoglutarate + CO2 (R00268, EC 1.1.1.42). Catalysed by isocitrate dehydrogenase: IAR55_000230. Alternatively: Isocitrate + NADP+ <=> 2-Oxoglutarate + CO2 + NADPH + H+ (R00267, EC 1.1.1.42). Catalysed by isocitrate dehydrogenase: IAR55_000230. Alternatively: Isocitrate + NAD+ <=> 2-Oxoglutarate + CO2 + NADH + H+ (R00709, EC 1.1.1.41). Catalysed by isocitrate dehydrogenase (NAD+): IAR55_005439 (92182697), IAR55_006590 (92183848).

## Tyrosine biosynthesis, chorismate => HPP => tyrosine (module M00025, complete in this genome)
1. Chorismate <=> Prephenate (R01715, EC 5.4.99.5). Catalysed by chorismate mutase: IAR55_004537 (92181795).
2. Prephenate => 3-(4-Hydroxyphenyl)pyruvate. Prephenate + NADP+ <=> 3-(4-Hydroxyphenyl)pyruvate + CO2 + NADPH + H+ (R01730, EC 1.3.1.13). Catalysed by prephenate dehydrogenase (NADP+): IAR55_006015 (92183273).
3. 3-(4-Hydroxyphenyl)pyruvate => L-Tyrosine. L-Tyrosine + 2-Oxoglutarate <=> 3-(4-Hydroxyphenyl)pyruvate + L-Glutamate (R00734, EC 2.6.1.1, 2.6.1.5, 2.6.1.57, 2.6.1.9). Catalysed by histidinol-phosphate aminotransferase: IAR55_000368; aromatic amino acid aminotransferase I / 2-aminoadipate transaminase: IAR55_000318, IAR55_000362, IAR55_004207, IAR55_005974; aspartate aminotransferase, cytoplasmic: IAR55_006250 (92183508); aspartate aminotransferase, mitochondrial: IAR55_004621 (92181879), IAR55_004640 (92181898).

## Proline biosynthesis, glutamate => proline (module M00015, complete in this genome)
1. L-Glutamate => L-Glutamyl 5-phosphate. ATP + L-Glutamate <=> ADP + L-Glutamyl 5-phosphate (R00239, EC 2.7.2.11). Catalysed by glutamate 5-kinase: IAR55_002555 (92179813).
2. L-Glutamyl 5-phosphate => L-Glutamate 5-semialdehyde. L-Glutamate 5-semialdehyde + Orthophosphate + NADP+ <=> L-Glutamyl 5-phosphate + NADPH + H+ (R03313, EC 1.2.1.41). Catalysed by glutamate-5-semialdehyde dehydrogenase: IAR55_005128 (92182386).
3. L-Glutamate 5-semialdehyde => (S)-1-Pyrroline-5-carboxylate. L-Glutamate 5-semialdehyde <=> (S)-1-Pyrroline-5-carboxylate + H2O (R03314). Non-enzymatic.
4. (S)-1-Pyrroline-5-carboxylate => L-Proline. L-Proline + NADP+ <=> (S)-1-Pyrroline-5-carboxylate + NADPH + H+ (R01251, EC 1.5.1.2). Catalysed by pyrroline-5-carboxylate reductase: IAR55_006790 (92184048).

## Arginine biosynthesis, ornithine => arginine (module M00844, complete in this genome)
1. Carbamoyl phosphate + L-Ornithine => L-Citrulline. Carbamoyl phosphate + L-Ornithine <=> Orthophosphate + L-Citrulline (R01398, EC 2.1.3.3). Catalysed by ornithine carbamoyltransferase: IAR55_000952 (92178211).
2. L-Citrulline + L-Aspartate => N-(L-Arginino)succinate. ATP + L-Citrulline + L-Aspartate <=> AMP + Diphosphate + N-(L-Arginino)succinate (R01954, EC 6.3.4.5). Catalysed by argininosuccinate synthase: IAR55_005923 (92183181).
3. N-(L-Arginino)succinate => L-Arginine + Fumarate. N-(L-Arginino)succinate <=> Fumarate + L-Arginine (R01086, EC 4.3.2.1). Catalysed by argininosuccinate lyase: IAR55_000942 (92178201).

## Cysteine biosynthesis, homocysteine + serine => cysteine (module M00338, complete in this genome)
1. L-Serine + L-Homocysteine => L-Cystathionine. L-Serine + L-Homocysteine <=> L-Cystathionine + H2O (R01290, EC 4.2.1.22). Catalysed by cystathionine beta-synthase: IAR55_004425 (92181683).
2. L-Cystathionine => L-Cysteine. L-Cystathionine + H2O <=> L-Cysteine + Ammonia + 2-Oxobutanoate (R01001, EC 4.4.1.1). Catalysed by cystathionine gamma-lyase: IAR55_003044 (92180302).

## Methionine biosynthesis, aspartate => homoserine => methionine (module M00017, partly present)
1. L-Aspartate => 4-Phospho-L-aspartate. Reaction R00480 (IAR55_003990), as in step 1 of module M00018.
2. 4-Phospho-L-aspartate => L-Aspartate 4-semialdehyde. Reaction R02291 (IAR55_001597), as in step 2 of module M00018.
3. L-Aspartate 4-semialdehyde => L-Homoserine. Reaction R01773 (IAR55_005438), as in step 3 of module M00018. Alternatively: Reaction R01775 (IAR55_005438), as in step 3 of module M00018.
4. L-Homoserine => O-Succinyl-L-homoserine. Succinyl-CoA + L-Homoserine <=> CoA + O-Succinyl-L-homoserine (R01777, EC 2.3.1.46). Catalysed by homoserine O-acetyltransferase/O-succinyltransferase: IAR55_001829 (92179088).
5. O-Succinyl-L-homoserine => L-Cystathionine. O-Succinyl-L-homoserine + L-Cysteine <=> L-Cystathionine + Succinate (R03260, EC 2.5.1.48). Catalysed by cystathionine gamma-synthase: IAR55_002321 (92179580).
6. From the product of step 3: L-Homoserine => O-Phospho-L-homoserine. Reaction R01771 (IAR55_001366), as in step 4 of module M00018.
7. O-Phospho-L-homoserine => L-Cystathionine. Reaction R13363. No gene is listed for this step.
8. L-Cystathionine => L-Homocysteine. Reaction R01286. No gene is listed for this step.
9. L-Homocysteine => L-Methionine. 5-Methyltetrahydropteroyltri-L-glutamate + L-Homocysteine <=> Tetrahydropteroyltri-L-glutamate + L-Methionine (R04405, EC 2.1.1.14). Catalysed by 5-methyltetrahydropteroyltriglutamate--homocysteine methyltransferase: IAR55_006109 (92183367).

## Serine biosynthesis, glycerate-3P => serine (module M00020, partly present)
1. 3-Phospho-D-glycerate <=> 3-Phosphonooxypyruvate. 3-Phospho-D-glycerate + NAD+ <=> 3-Phosphonooxypyruvate + NADH + H+ (R01513, EC 1.1.1.95). Catalysed by D-3-phosphoglycerate dehydrogenase / 2-oxoglutarate reductase: IAR55_004358 (92181616).
2. 3-Phosphonooxypyruvate <=> O-Phospho-L-serine. O-Phospho-L-serine + 2-Oxoglutarate <=> 3-Phosphonooxypyruvate + L-Glutamate (R04173, EC 2.6.1.52). Catalysed by phosphoserine aminotransferase: IAR55_002483 (92179741).
3. O-Phospho-L-serine => L-Serine. Reaction R00582. No gene is listed for this step.

## Formaldehyde assimilation, ribulose monophosphate pathway (module M00345, partly present)
1. D-Ribulose 5-phosphate + Formaldehyde <=> D-arabino-Hex-3-ulose 6-phosphate. Reaction R05338. No gene is listed for this step.
2. D-arabino-Hex-3-ulose 6-phosphate <=> D-Fructose 6-phosphate. Reaction R05339. No gene is listed for this step.
3. D-Fructose 6-phosphate <=> D-Fructose 1,6-bisphosphate. ATP + D-Fructose 6-phosphate <=> ADP + D-Fructose 1,6-bisphosphate (R00756, EC 2.7.1.11). Catalysed by 6-phosphofructokinase 1: IAR55_005301 (92182559).
4. D-Fructose 1,6-bisphosphate <=> D-Glyceraldehyde 3-phosphate. D-Fructose 1,6-bisphosphate <=> Glycerone phosphate + D-Glyceraldehyde 3-phosphate (R01068, EC 4.1.2.13). Catalysed by fructose-bisphosphate aldolase, class II: IAR55_000594 (92177854), IAR55_004467 (92181725).

## Further reactions
- L-Threonine => 2-Oxobutanoate. L-Threonine <=> 2-Oxobutanoate + Ammonia (R00996, EC 4.3.1.19). Catalysed by threonine dehydratase: IAR55_003196 (92180454), IAR55_006191 (92183449); L-serine/L-threonine ammonia-lyase: IAR55_003746 (92181004).
- L-Methionine => S-Adenosyl-L-methionine. Orthophosphate + Diphosphate + S-Adenosyl-L-methionine <=> ATP + L-Methionine + H2O (R00177, EC 2.5.1.6). Catalysed by S-adenosylmethionine synthetase: IAR55_000444 (92177704), IAR55_006541 (92183799).
- L-Arginine => L-Ornithine + Urea. L-Arginine + H2O <=> L-Ornithine + Urea (R00551, EC 3.5.3.1). Catalysed by arginase: IAR55_003301 (92180559).
- D-erythro-3-Methylmalate => 2-Oxobutanoate. 2-Oxobutanoate + CO2 + NADH + H+ <=> D-erythro-3-Methylmalate + NAD+ (R00994, EC 1.1.1.85). Catalysed by 3-isopropylmalate dehydrogenase: IAR55_006554 (92183812).
- Phenylpyruvate => L-Phenylalanine. L-Phenylalanine + 2-Oxoglutarate <=> Phenylpyruvate + L-Glutamate (R00694, EC 2.6.1.1, 2.6.1.5, 2.6.1.57, 2.6.1.9). Catalysed by histidinol-phosphate aminotransferase: IAR55_000368; aromatic amino acid aminotransferase I / 2-aminoadipate transaminase: IAR55_000318, IAR55_000362, IAR55_004207, IAR55_005974; aspartate aminotransferase, cytoplasmic: IAR55_006250; aspartate aminotransferase, mitochondrial: IAR55_004621, IAR55_004640.
- O-Acetyl-L-serine + Hydrogen sulfide => L-Cysteine. O-Acetyl-L-serine + Hydrogen sulfide <=> L-Cysteine + Acetate (R00897, EC 2.5.1.47). Catalysed by cysteine synthase: IAR55_002263 (92179522), IAR55_005106 (92182364).
- D-Ribose 5-phosphate => 5-Phospho-alpha-D-ribose 1-diphosphate. ATP + D-Ribose 5-phosphate <=> AMP + 5-Phospho-alpha-D-ribose 1-diphosphate (R01049, EC 2.7.6.1). Catalysed by ribose-phosphate pyrophosphokinase: IAR55_002536 (92179794), IAR55_003445 (92180703).
- Pyruvate => Oxaloacetate. ATP + Pyruvate + HCO3- <=> ADP + Orthophosphate + Oxaloacetate (R00344, EC 6.4.1.1). Catalysed by pyruvate carboxylase: IAR55_006812 (92184070).
- 3-Methyl-2-oxobutanoic acid => alpha-Isopropylmalate. alpha-Isopropylmalate + CoA <=> Acetyl-CoA + 3-Methyl-2-oxobutanoic acid + H2O (R01213, EC 2.3.3.13). Catalysed by 2-isopropylmalate synthase: IAR55_002097 (92179356).
- alpha-Isopropylmalate => (2R,3S)-3-Isopropylmalate. (2R,3S)-3-Isopropylmalate <=> alpha-Isopropylmalate (R10170, EC 4.2.1.33). Catalysed by 3-isopropylmalate dehydratase: IAR55_001607 (92178866).
- (2R,3S)-3-Isopropylmalate => 4-Methyl-2-oxopentanoate. (2R,3S)-3-Isopropylmalate + NAD+ <=> 4-Methyl-2-oxopentanoate + CO2 + NADH + H+ (R10052, EC 1.1.1.85). Catalysed by 3-isopropylmalate dehydrogenase: IAR55_006554.
- L-Aspartate <=> Oxaloacetate. L-Aspartate + 2-Oxoglutarate <=> Oxaloacetate + L-Glutamate (R00355, EC 2.6.1.1). Catalysed by aspartate aminotransferase, cytoplasmic: IAR55_006250; aspartate aminotransferase, mitochondrial: IAR55_004621, IAR55_004640.
- L-Aspartate => L-Asparagine. ATP + L-Aspartate + L-Glutamine + H2O <=> AMP + Diphosphate + L-Asparagine + L-Glutamate (R00578, EC 6.3.5.4). Catalysed by asparagine synthase (glutamine-hydrolysing): IAR55_002519 (92179777).
- L-Glutamate => L-Glutamine. ATP + L-Glutamate + Ammonia <=> ADP + Orthophosphate + L-Glutamine (R00253, EC 6.3.1.2). Catalysed by glutamine synthetase: IAR55_004344 (92181602), IAR55_006570 (92183828).
- L-Threonine <=> Glycine. L-Threonine <=> Glycine + Acetaldehyde (R00751, EC 4.1.2.48). Catalysed by threonine aldolase: IAR55_000995 (92178254).
- Glycine <=> L-Serine. 5,10-Methylenetetrahydrofolate + Glycine + H2O <=> Tetrahydrofolate + L-Serine (R00945, EC 2.1.2.1). Catalysed by glycine hydroxymethyltransferase: IAR55_005244 (92182502).
- L-Serine => Pyruvate. L-Serine <=> Pyruvate + Ammonia (R00220, EC 4.3.1.17, 4.3.1.19). Catalysed by threonine dehydratase: IAR55_003196, IAR55_006191; L-serine/L-threonine ammonia-lyase: IAR55_003746.
- L-2-Aminoadipate => L-2-Aminoadipate 6-semialdehyde. L-2-Aminoadipate 6-semialdehyde + NADP+ + AMP + Diphosphate <=> L-2-Aminoadipate + NADPH + H+ + ATP (R11679, EC 1.2.1.95). Catalysed by L-2-aminoadipate reductase: IAR55_003235.
- 2-Oxoglutarate <=> L-Glutamate. L-Alanine + 2-Oxoglutarate <=> Pyruvate + L-Glutamate (R00258, EC 2.6.1.2). Catalysed by alanine transaminase: IAR55_003288 (92180546).
- (S)-1-Pyrroline-5-carboxylate => L-Proline. L-Proline + NAD+ <=> (S)-1-Pyrroline-5-carboxylate + NADH + H+ (R01248, EC 1.5.1.2). Catalysed by pyrroline-5-carboxylate reductase: IAR55_006790.
- O-Phospho-L-serine => L-Cysteine. O-Phospho-L-serine + Hydrogen sulfide <=> L-Cysteine + Orthophosphate (R07274, EC 2.5.1.47). Catalysed by cysteine synthase: IAR55_002263, IAR55_005106.
- L-Histidinol => L-Histidine. L-Histidinol + 2 NAD+ + H2O <=> L-Histidine + 2 NADH + 2 H+ (R01158, EC 1.1.1.23). Catalysed by phosphoribosyl-ATP pyrophosphohydrolase / phosphoribosyl-AMP cyclohydrolase / histidinol dehydrogenase: IAR55_002648.
- L-Leucine <=> 4-Methyl-2-oxopentanoate. L-Leucine + 2-Oxoglutarate <=> 4-Methyl-2-oxopentanoate + L-Glutamate (R01090, EC 2.6.1.42). Catalysed by branched-chain amino acid aminotransferase: IAR55_003107, IAR55_006688.

## Other genes on the map
- IAR55_005431 (92182689): glutamate synthase (NADH) [K00264; EC 1.4.1.14]

## Modules complete in this genome
- Valine/isoleucine biosynthesis, pyruvate => valine / 2-oxobutanoate => isoleucine (M00019)
- Shikimate pathway, phosphoenolpyruvate + erythrose-4P => chorismate (M00022)
- Tryptophan biosynthesis, chorismate => tryptophan (M00023)
- Tyrosine biosynthesis, chorismate => HPP => tyrosine (M00025)
- Histidine biosynthesis, PRPP => histidine (M00026)
- Ornithine biosynthesis, glutamate => ornithine (M00028)
- Lysine biosynthesis, AAA pathway, 2-oxoglutarate => 2-aminoadipate => lysine (M00030)
- Cysteine biosynthesis, homocysteine + serine => cysteine (M00338)
- Citrate cycle, first carbon oxidation, oxaloacetate => 2-oxoglutarate (M00010)
- Glycolysis, core module involving three-carbon compounds (M00002)
- PRPP biosynthesis, ribose-5P => PRPP (M00005)
- Lysine biosynthesis, 2-oxoglutarate => 2-oxoadipate (M00433)
- Pentose phosphate pathway, non-oxidative phase, fructose-6P => ribose-5P (M00007)
- Proline biosynthesis, glutamate => proline (M00015)
- Threonine biosynthesis, aspartate => homoserine => threonine (M00018)
- Isoleucine biosynthesis, threonine => 2-oxobutanoate => isoleucine (M00570)
- Leucine biosynthesis, 2-oxoisovalerate => 2-oxoisocaproate (M00432)
- Arginine biosynthesis, ornithine => arginine (M00844)
